# Cardiolipin Biosynthesis CL(16:1(9Z)/16:0/20:2(11Z,14Z)/22:5(4Z,7Z,10Z,13Z,16Z)) (SMP0209638)

Organism: Homo sapiens
Category: Metabolite Pathway / Metabolic

## Reactions among these elements
1. Cytidine triphosphate + PA(16:1(9Z)/16:0) => Pyrophosphate + CDP-DG(16:1(9Z)/16:0); enzyme: Phosphatidate cytidylyltransferase 2 (CDS2)
2. Dihydroxyacetone phosphate + NADH => Glycerol 3-phosphate + NAD; enzyme: Glycerol-3-phosphate dehydrogenase [NAD(+)], cytoplasmic (GPD1)
3. CDP-DG(16:1(9Z)/16:0) + Glycerol 3-phosphate => PGP(16:1(9Z)/16:0) + Cytidine monophosphate; enzyme: CDP-diacylglycerol--glycerol-3-phosphate 3-phosphatidyltransferase, mitochondrial (PGS1)

## Proteins
Glycerol-3-phosphate dehydrogenase [NAD(+)], cytoplasmic (GPD1, P21695); 1-Acyl-sn-glycerol-3-phosphate acyltransferase epsilon (AGPAT5, Q9NUQ2); Phosphatidate cytidylyltransferase 2 (CDS2, O95674); CDP-diacylglycerol--glycerol-3-phosphate 3-phosphatidyltransferase, mitochondrial (PGS1, Q32NB8); Phosphatidylglycerophosphatase and protein-tyrosine phosphatase 1 (PTPMT1, Q8WUK0); Cardiolipin synthase (CRLS1, Q9UJA2); Glycerol-3-phosphate acyltransferase

## Genes in the diagram
GPAM

## Metabolites
CDP-DG(16:1(9Z)/16:0); Coenzyme A; Cytidine monophosphate; Cytidine triphosphate; Dihydroxyacetone phosphate; Glycerol 3-phosphate; Hydrogen Ion; LysoPA(16:1(9Z)/0:0); NAD; NADH; PA(16:1(9Z)/16:0); PG(16:0/16:0); PGP(16:1(9Z)/16:0); Phosphate; Pyrophosphate; Water

## Description
Cardiolipin (CL) is an important component of the inner mitochondrial membrane where it constitutes about 20% of the total lipid composition. It is essential for the optimal function of numerous enzymes that are involved in mitochondrial energy metabolism (Wikipedia). Cardiolipin biosynthesis occurs mainly in the mitochondria, but there also exists an alternative synthesis route for CDP-diacylglycerol that takes place in the endoplasmic reticulum. This second route may supplement this pathway. All membrane-localized enzymes are coloured dark green in the image. First, dihydroxyacetone phosphate (or glycerone phosphate) from glycolysis is used by the cytosolic enzyme glycerol-3-phosphate dehydrogenase [NAD(+)] to synthesize sn-glycerol 3-phosphate. Second, the mitochondrial outer membrane enzyme glycerol-3-phosphate acyltransferase esterifies an acyl-group to the sn-1 position of sn-glycerol 3-phosphate to form 1-acyl-sn-glycerol 3-phosphate (lysophosphatidic acid or LPA). Third, the enzyme 1-acyl-sn-glycerol-3-phosphate acyltransferase converts LPA into phosphatidic acid (PA or 1,2-diacyl-sn-glycerol 3-phosphate) by esterifying an acyl-group to the sn-2 position of the glycerol backbone. PA is then transferred to the inner mitochondrial membrane to continue cardiolipin synthesis. Fourth, magnesium-dependent phosphatidate cytidylyltransferase catalyzes the conversion of PA into CDP-diacylglycerol. Fifth, CDP-diacylglycerol--glycerol-3-phosphate 3-phosphatidyltransferase synthesizes phosphatidylglycerophosphate (PGP). Sixth, phosphatidylglycerophosphatase and protein-tyrosine phosphatase dephosphorylates PGP to form phosphatidylglycerol (PG). Last, cardiolipin synthase catalyzes the synthesis of cardiolipin by transferring a phosphatidyl group from a second CDP-diacylglycerol to PG. It requires a divalent metal cation cofactor.

## References
PMID 16678169, PMID 21173190, PMID 22409430, PMID 18238778, PMID 16460752, PMID 24549054, PMID 7772607, PMID 14702039, PMID 17974005